Fatty acid biosynthesis in Neoakkermansia glycaniphila
Subsystem of 1679444.0 (lanl/friendlyNets), a genome-scale metabolic model of Neoakkermansia glycaniphila. It holds 31 reactions and 9 genes.
The model file names no subsystems; reactions are grouped by the subsystem or pathway that their identifiers have in BiGG, VMH, KEGG or MetaCyc, so a group may be only a fragment of its pathway.

1. (3R)-3-Hydroxybutanoyl-[acyl-carrier-protein] hydro-lyase (rxn05334_c0), EC 2.3.1.85, 2.3.1.86, 4.2.1.58
   (R)-3-Hydroxyoctanoyl-[acyl-carrier protein] ⇌ (2E)-Octenoyl-[acp] + H2O  (cytosol)
   Genes: SEH95804.1

2. Octanoyl-[acyl-carrier protein]:malonyl-CoA C-acyltransferase(decarboxylating, oxoacyl- and enoyl-reducing) (rxn05325_c0), EC 1.3.1.9, 2.3.1.86
   NADH + H+ + (2E)-Octenoyl-[acp] → NAD + Octanoyl-ACP  (cytosol)
   Genes: SEH69041.1

3. Octanoyl-[acyl-carrier protein]:malonyl-[acyl-carrier-protein] C-acyltransferase (decarboxylating) (rxn05343_c0), EC 2.3.1.179, 2.3.1.180, 2.3.1.41
   Octanoyl-ACP + Malonyl-acyl-carrierprotein- → CO2 + 3-oxodecanoyl-acp + ACP  (cytosol)
   Genes: SEH90470.1

4. (3R)-3-Hydroxydecanoyl-[acyl-carrier-protein]:NADP+ oxidoreductase (rxn05338_c0), EC 1.1.1.100, 2.3.1.85, 2.3.1.86
   (R)-3-Hydroxydecanoyl-[acyl-carrier protein] + NADP ⇌ 3-oxodecanoyl-acp + NADPH + H+  (cytosol)
   Genes: SEH91501.1

5. [Acyl-carrier-protein] acetyltransferase (rxn05458_c0)
   hexadecanoyl-acp + CoA + H+ ⇌ Palmitoyl-CoA + ACP  (cytosol)
   Genes: SEH93851.1

6. Malonyl-CoA:[acyl-carrier-protein] S-malonyltransferase (rxn05465_c0), EC 2.3.1.39, 2.3.1.85, 2.3.1.86
   H+ + Malonyl-CoA + ACP ⇌ CoA + Malonyl-acyl-carrierprotein-  (cytosol)
   Genes: SEH77178.1 or SEH93851.1

7. butyryl-[acyl-carrier protein]:malonyl-[acyl-carrier-protein] C-acyltransferase (decarboxylating) (rxn05346_c0), EC 2.3.1.179, 2.3.1.180, 2.3.1.41
   Butyryl-ACP + Malonyl-acyl-carrierprotein- → 3-Oxohexanoyl-[acp] + CO2 + ACP  (cytosol)
   Genes: SEH90470.1

8. (3R)-3-Hydroxyhexanoyl-[acyl-carrier-protein]:NADP+ oxidoreductase (rxn05337_c0), EC 1.1.1.100, 2.3.1.85, 2.3.1.86
   D-3-Hydroxyhexanoyl-[acp] + NADP ⇌ NADPH + 3-Oxohexanoyl-[acp]  (cytosol)
   Genes: SEH91501.1

9. acetyl-CoA:[acyl-carrier-protein] S-acetyltransferase (rxn05349_c0), EC 2.3.1.179, 2.3.1.180, 2.3.1.38
   Acetyl-CoA + ACP ⇌ CoA + Acetyl-ACP  (cytosol)
   Genes: SEH77178.1

10. Acyl-[acyl-carrier-protein]:malonyl-[acyl-carrier-protein] C-acyltransferase (decarboxylating) (rxn05347_c0), EC 2.3.1.179, 2.3.1.180, 2.3.1.41
   Acetyl-ACP + Malonyl-acyl-carrierprotein- → CO2 + Acetoacetyl-ACP + ACP  (cytosol)
   Genes: SEH90470.1

11. (3R)-3-Hydroxybutanoyl-[acyl-carrier protein]:NADP+ oxidoreductase (rxn05339_c0), EC 1.1.1.100, 2.3.1.85, 2.3.1.86
   NADP + (R)-3-Hydroxybutanoyl-[acyl-carrier protein] ⇌ NADPH + Acetoacetyl-ACP  (cytosol)
   Genes: SEH91501.1

12. hexanoyl-[acyl-carrier protein]:malonyl-[acyl-carrier-protein] C-acyltransferase (decarboxylating) (rxn05350_c0), EC 2.3.1.179, 2.3.1.180, 2.3.1.41
   Hexanoyl-ACP + H+ + Malonyl-acyl-carrierprotein- → 3-oxooctanoyl-acp + CO2 + ACP  (cytosol)
   Genes: SEH90470.1

13. (3R)-3-Hydroxyoctanoyl-[acyl-carrier-protein]:NADP+ oxidoreductase (rxn05341_c0), EC 1.1.1.100, 2.3.1.85, 2.3.1.86
   NADP + (R)-3-Hydroxyoctanoyl-[acyl-carrier protein] ⇌ NADPH + H+ + 3-oxooctanoyl-acp  (cytosol)
   Genes: SEH91501.1

14. FabH (rxn08766_c0), EC 2.3.1.180
   Acetyl-CoA + Malonyl-acyl-carrierprotein- → Acetoacetyl-ACP + CoA + CO2  (cytosol)
   Genes: SEH77921.1

15. Decanoyl-[acyl-carrier protein]:malonyl-[acyl-carrier-protein] C-acyltransferase (decarboxylating) (rxn05348_c0), EC 2.3.1.179, 2.3.1.180, 2.3.1.41
   Decanoyl-ACP + Malonyl-acyl-carrierprotein- → 3-oxododecanoyl-acp + CO2 + ACP  (cytosol)
   Genes: SEH90470.1

16. (3R)-3-Hydroxydodecanoyl-[acyl-carrier-protein]:NADP+ oxidoreductase (rxn05340_c0), EC 1.1.1.100, 2.3.1.85, 2.3.1.86
   D-3-Hydroxydodecanoyl-[acp] + NADP ⇌ NADPH + 3-oxododecanoyl-acp  (cytosol)
   Genes: SEH91501.1

17. dodecanoyl-[acyl-carrier-protein]:malonyl-[acyl-carrier-protein] C-acyltransferase (decarboxylating) (rxn05345_c0), EC 2.3.1.179, 2.3.1.180, 2.3.1.41
   Dodecanoyl-ACP + Malonyl-acyl-carrierprotein- → 3-oxotetradecanoyl-acp + CO2 + ACP  (cytosol)
   Genes: SEH90470.1

18. (3R)-3-Hydroxytetradecanoyl-[acyl-carrier-protein]:NADP+ oxidoreductase (rxn05342_c0), EC 1.1.1.100, 2.3.1.85, 2.3.1.86
   NADP + HMA ⇌ NADPH + 3-oxotetradecanoyl-acp  (cytosol)
   Genes: SEH91501.1

19. Tetradecanoyl-[acyl-carrier protein]:malonyl-[acyl-carrier-protein] C-acyltransferase (decarboxylating) (rxn05344_c0), EC 2.3.1.179, 2.3.1.180, 2.3.1.41
   Myristoyl-ACP + Malonyl-acyl-carrierprotein- → CO2 + 3-oxohexadecanoyl-acp + ACP  (cytosol)
   Genes: SEH90470.1

20. (3R)-3-Hydroxypalmitoyl-[acyl-carrier-protein]:NADP+ oxidoreductase (rxn05336_c0), EC 1.1.1.100, 2.3.1.85, 2.3.1.86
   R-3-hydroxypalmitoyl-acyl-carrierprotein- + NADP ⇌ 3-oxohexadecanoyl-acp + NADPH  (cytosol)
   Genes: SEH91501.1

21. (3R)-3-Hydroxybutanoyl-[acyl-carrier-protein] hydro-lyase (rxn05329_c0), EC 4.2.1.58
   (R)-3-Hydroxybutanoyl-[acyl-carrier protein] ⇌ But-2-enoyl-[acyl-carrier protein] + H2O  (cytosol)
   Genes: SEH95804.1

22. Butyryl-[acyl-carrier protein]:malonyl-CoA C-acyltransferase(decarboxylating, oxoacyl- and enoyl-reducing) (rxn05322_c0), EC 1.3.1.9, 2.3.1.86
   NADH + 2 H+ + But-2-enoyl-[acyl-carrier protein] → NAD + Butyryl-ACP  (cytosol)
   Genes: SEH69041.1

23. Decanoyl-[acyl-carrier protein]:malonyl-CoA C-acyltransferase(decarboxylating, oxoacyl- and enoyl-reducing) (rxn05327_c0), EC 1.3.1.9, 2.3.1.86
   (2E)-Decenoyl-[acp] + NADH + 2 H+ → NAD + Decanoyl-ACP  (cytosol)
   Genes: SEH69041.1

24. (3R)-3-Hydroxybutanoyl-[acyl-carrier-protein] hydro-lyase (rxn05330_c0), EC 2.3.1.85, 2.3.1.86, 4.2.1.58
   D-3-Hydroxyhexanoyl-[acp] ⇌ (2E)-Hexenoyl-[acp] + H2O  (cytosol)
   Genes: SEH95804.1

25. Hexanoyl-[acyl-carrier protein]:malonyl-CoA C-acyltransferase(decarboxylating, oxoacyl- and enoyl-reducing) (rxn05326_c0), EC 1.3.1.9, 2.3.1.86
   NADH + H+ + (2E)-Hexenoyl-[acp] → NAD + Hexanoyl-ACP  (cytosol)
   Genes: SEH69041.1

26. (3R)-3-Hydroxybutanoyl-[acyl-carrier-protein] hydro-lyase (rxn05331_c0), EC 2.3.1.85, 2.3.1.86, 4.2.1.58
   D-3-Hydroxydodecanoyl-[acp] ⇌ H2O + (2E)-Dodecenoyl-[acp]  (cytosol)
   Genes: SEH95804.1

27. Dodecanoyl-[acyl-carrier protein]:malonyl-CoA C-acyltransferase(decarboxylating, oxoacyl- and enoyl-reducing) (rxn05324_c0), EC 1.3.1.9, 2.3.1.86
   (2E)-Dodecenoyl-[acp] + NADH + 2 H+ → Dodecanoyl-ACP + NAD  (cytosol)
   Genes: SEH69041.1

28. Acetyl-CoA:carbon-dioxide ligase (ADP-forming) (rxn00533_c0), EC 6.4.1.2
   ATP + Acetyl-CoA + H2CO3 → ADP + Phosphate + H+ + Malonyl-CoA  (cytosol)
   Genes: SEH76981.1 or SEH77008.1 or SEH76981.1

29. Tetradecanoyl-[acyl-carrier protein]:malonyl-CoA C-acyltransferase(decarboxylating, oxoacyl- and enoyl-reducing) (rxn05323_c0), EC 1.3.1.9, 2.3.1.86
   (2E)-Tetradecenoyl-[acp] + NADH + 2 H+ → NAD + Myristoyl-ACP  (cytosol)
   Genes: SEH69041.1

30. (3R)-3-Hydroxypalmitoyl-[acyl-carrier-protein] hydro-lyase (rxn05332_c0), EC 2.3.1.85, 2.3.1.86, 4.2.1.61
   R-3-hydroxypalmitoyl-acyl-carrierprotein- ⇌ H2O + (2E)-Hexadecenoyl-[acp]  (cytosol)
   Genes: SEH95804.1

31. Hexadecanoyl-[acyl-carrier protein]:malonyl-CoA C-acyltransferase(decarboxylating, oxoacyl- and enoyl-reducing) (rxn05328_c0), EC 1.3.1.9, 2.3.1.86
   (2E)-Hexadecenoyl-[acp] + NADH + H+ → NAD + hexadecanoyl-acp  (cytosol)
   Genes: SEH69041.1